# Carbon metabolism - Paenibacillus kribbensis
KEGG pathway pkb01200
Organism: Paenibacillus kribbensis (Prokaryotes > Bacteria > Bacilli > Paenibacillus)
The steps and any description are KEGG's general ones. This genome's genes are matched to them by orthology.
Class: Pathway map

Carbon metabolism is the most basic aspect of life. This map presents an overall view of central carbon metabolism, where the number of carbons is shown for each compound denoted by a circle, excluding a cofactor (CoA, CoM, THF, or THMPT) that is replaced by an asterisk. The map contains carbon utilization pathways of glycolysis (map00010), pentose phosphate pathway (map00030), and citrate cycle (map00020), and six known carbon fixation pathways (map00710 and map00720) as well as some pathways of methane metabolism (map00680). The six carbon fixation pathways are: (1) reductive pentose phosphate cycle (Calvin cycle) in plants and cyanobacteria that perform oxygenic photosynthesis, (2) reductive citrate cycle in photosynthetic green sulfur bacteria and some chemolithoautotrophs, (3) 3-hydroxypropionate bi-cycle in photosynthetic green nonsulfur bacteria, two variants of 4-hydroxybutyrate pathways in Crenarchaeota called (4) hydroxypropionate-hydroxybutyrate cycle and (5) dicarboxylate-hydroxybutyrate cycle, and (6) reductive acetyl-CoA pathway in methanogenic bacteria.

[Pentose phosphate pathway (Pentose phosphate cycle) (module M00004, complete in this genome)]
1. beta-D-Glucose 6-phosphate => D-Glucono-1,5-lactone 6-phosphate. beta-D-Glucose 6-phosphate + NADP+ <=> D-Glucono-1,5-lactone 6-phosphate + NADPH + H+ (R02736, EC 1.1.1.363, 1.1.1.49). Catalysed by glucose-6-phosphate 1-dehydrogenase: B4V02_04505, B4V02_14650. Alternatively: beta-D-Glucose 6-phosphate + NAD+ <=> D-Glucono-1,5-lactone 6-phosphate + NADH + H+ (R10907, EC 1.1.1.363). Catalysed by glucose-6-phosphate 1-dehydrogenase: B4V02_04505, B4V02_14650.
2. D-Glucono-1,5-lactone 6-phosphate => 6-Phospho-D-gluconate. D-Glucono-1,5-lactone 6-phosphate + H2O <=> 6-Phospho-D-gluconate (R02035, EC 3.1.1.31). Catalysed by 6-phosphogluconolactonase: B4V02_14625.
3. 6-Phospho-D-gluconate => D-Ribulose 5-phosphate. 6-Phospho-D-gluconate + NADP+ <=> D-Ribulose 5-phosphate + CO2 + NADPH + H+ (R01528, EC 1.1.1.44). Catalysed by 6-phosphogluconate dehydrogenase: B4V02_09415, B4V02_14645, B4V02_25700. Alternatively: 6-Phospho-D-gluconate + NAD+ <=> D-Ribulose 5-phosphate + CO2 + NADH + H+ (R10221, EC 1.1.1.343). Catalysed by 6-phosphogluconate dehydrogenase: B4V02_09415, B4V02_14645, B4V02_25700.
4. D-Ribulose 5-phosphate <=> D-Xylulose 5-phosphate (R01529, EC 5.1.3.1). Catalysed by ribulose-phosphate 3-epimerase: B4V02_09680, B4V02_21990.
5. From the product of step 3: D-Ribulose 5-phosphate <=> D-Ribose 5-phosphate. D-Ribose 5-phosphate <=> D-Ribulose 5-phosphate (R01056, EC 5.3.1.6). Catalysed by ribose 5-phosphate isomerase A: B4V02_15750; ribose 5-phosphate isomerase B: B4V02_21985.
6. D-Ribose 5-phosphate + D-Xylulose 5-phosphate <=> Sedoheptulose 7-phosphate + D-Glyceraldehyde 3-phosphate. Sedoheptulose 7-phosphate + D-Glyceraldehyde 3-phosphate <=> D-Ribose 5-phosphate + D-Xylulose 5-phosphate (R01641, EC 2.2.1.1). Catalysed by transketolase: B4V02_03465, B4V02_03470, B4V02_18520.
7. Sedoheptulose 7-phosphate + D-Glyceraldehyde 3-phosphate <=> D-Erythrose 4-phosphate + D-Fructose 6-phosphate (R08575, EC 2.2.1.2). Catalysed by transaldolase: B4V02_15785.
8. D-Erythrose 4-phosphate + D-Xylulose 5-phosphate <=> D-Fructose 6-phosphate + D-Glyceraldehyde 3-phosphate. D-Fructose 6-phosphate + D-Glyceraldehyde 3-phosphate <=> D-Erythrose 4-phosphate + D-Xylulose 5-phosphate (R01067, EC 2.2.1.1). Catalysed by transketolase: B4V02_03465, B4V02_03470, B4V02_18520.
9. D-Fructose 6-phosphate <=> alpha-D-Glucose 6-phosphate. alpha-D-Glucose 6-phosphate <=> D-Fructose 6-phosphate (R13199, EC 5.3.1.9). Catalysed by glucose-6-phosphate isomerase: B4V02_18505.
10. alpha-D-Glucose 6-phosphate <=> beta-D-Glucose 6-phosphate (R02739, EC 5.3.1.9). Catalysed by glucose-6-phosphate isomerase: B4V02_18505.

[Glycolysis (Embden-Meyerhof pathway), glucose => pyruvate (module M00001, complete in this genome)]
1. alpha-D-Glucose => alpha-D-Glucose 6-phosphate. ATP + alpha-D-Glucose <=> ADP + alpha-D-Glucose 6-phosphate (R01786, EC 2.7.1.2). Catalysed by glucokinase: B4V02_12535, B4V02_23275, B4V02_24355.
2. alpha-D-Glucose 6-phosphate <=> D-Fructose 6-phosphate. Reaction R13199 (B4V02_18505), as in step 9 of module M00004.
3. D-Fructose 6-phosphate => D-Fructose 1,6-bisphosphate. ATP + D-Fructose 6-phosphate <=> ADP + D-Fructose 1,6-bisphosphate (R00756, EC 2.7.1.11). Catalysed by 6-phosphofructokinase 1: B4V02_16355.
4. D-Fructose 1,6-bisphosphate <=> Glycerone phosphate + D-Glyceraldehyde 3-phosphate (R01068, EC 4.1.2.13). Catalysed by fructose-bisphosphate aldolase, class II: B4V02_24565.
5. Glycerone phosphate <=> D-Glyceraldehyde 3-phosphate. D-Glyceraldehyde 3-phosphate <=> Glycerone phosphate (R01015, EC 5.3.1.1). Catalysed by triosephosphate isomerase (TIM): B4V02_24295.
6. D-Glyceraldehyde 3-phosphate <=> 3-Phospho-D-glyceroyl phosphate. D-Glyceraldehyde 3-phosphate + Orthophosphate + NAD+ <=> 3-Phospho-D-glyceroyl phosphate + NADH + H+ (R01061, EC 1.2.1.12). Catalysed by glyceraldehyde 3-phosphate dehydrogenase (phosphorylating): B4V02_24305.
7. 3-Phospho-D-glyceroyl phosphate <=> 3-Phospho-D-glycerate. ATP + 3-Phospho-D-glycerate <=> ADP + 3-Phospho-D-glyceroyl phosphate (R01512, EC 2.7.2.3). Catalysed by phosphoglycerate kinase: B4V02_24300.
8. 3-Phospho-D-glycerate <=> 2-Phospho-D-glycerate. 2-Phospho-D-glycerate <=> 3-Phospho-D-glycerate (R01518, EC 5.4.2.11, 5.4.2.12). Catalysed by 2,3-bisphosphoglycerate-dependent phosphoglycerate mutase: gpmA (B4V02_01010); 2,3-bisphosphoglycerate-independent phosphoglycerate mutase: B4V02_24290.
9. 2-Phospho-D-glycerate <=> Phosphoenolpyruvate. 2-Phospho-D-glycerate <=> Phosphoenolpyruvate + H2O (R00658, EC 4.2.1.11). Catalysed by enolase 1/2/3: B4V02_24285.
10. Phosphoenolpyruvate => Pyruvate. ATP + Pyruvate <=> ADP + Phosphoenolpyruvate (R00200, EC 2.7.1.40). Catalysed by pyruvate kinase: B4V02_17075, B4V02_23575.

[Citrate cycle (TCA cycle, Krebs cycle) (module M00009, complete in this genome)]
1. Acetyl-CoA + Oxaloacetate <=> Citrate. Citrate + CoA <=> Acetyl-CoA + H2O + Oxaloacetate (R00351, EC 2.3.3.1). Catalysed by citrate synthase: B4V02_17025.
2. Citrate => Isocitrate. Citrate <=> cis-Aconitate + H2O (R01325, EC 4.2.1.3). Catalysed by aconitate hydratase: B4V02_21430. Then: Isocitrate <=> cis-Aconitate + H2O (R01900, EC 4.2.1.3). Catalysed by aconitate hydratase: B4V02_21430. Alternatively: Citrate <=> Isocitrate (R01324, EC 4.2.1.3). Catalysed by aconitate hydratase: B4V02_21430.
3. Isocitrate => 2-Oxoglutarate. Isocitrate + NADP+ <=> Oxalosuccinate + NADPH + H+ (R01899, EC 1.1.1.42). Catalysed by isocitrate dehydrogenase: B4V02_17020. Then: Oxalosuccinate <=> 2-Oxoglutarate + CO2 (R00268, EC 1.1.1.42). Catalysed by isocitrate dehydrogenase: B4V02_17020. Alternatively: Isocitrate + NADP+ <=> 2-Oxoglutarate + CO2 + NADPH + H+ (R00267, EC 1.1.1.42). Catalysed by isocitrate dehydrogenase: B4V02_17020.
4. 2-Oxoglutarate + Enzyme N6-(lipoyl)lysine => [Dihydrolipoyllysine-residue succinyltransferase] S-succinyldihydrolipoyllysine. 2-Oxoglutarate + Thiamin diphosphate <=> 3-Carboxy-1-hydroxypropyl-ThPP + CO2 (R00621, EC 1.2.4.2). Catalysed by 2-oxoglutarate dehydrogenase E1 component: B4V02_17905. Then: 3-Carboxy-1-hydroxypropyl-ThPP + Enzyme N6-(lipoyl)lysine <=> [Dihydrolipoyllysine-residue succinyltransferase] S-succinyldihydrolipoyllysine + Thiamin diphosphate (R03316, EC 1.2.4.2). Catalysed by 2-oxoglutarate dehydrogenase E1 component: B4V02_17905. Alternatively: 2-Oxoglutarate + Enzyme N6-(lipoyl)lysine <=> [Dihydrolipoyllysine-residue succinyltransferase] S-succinyldihydrolipoyllysine + CO2 (R01700, EC 1.2.4.2). Catalysed by 2-oxoglutarate dehydrogenase E1 component: B4V02_17905.
5. [Dihydrolipoyllysine-residue succinyltransferase] S-succinyldihydrolipoyllysine => Succinyl-CoA + Enzyme N6-(dihydrolipoyl)lysine. Succinyl-CoA + Enzyme N6-(dihydrolipoyl)lysine <=> CoA + [Dihydrolipoyllysine-residue succinyltransferase] S-succinyldihydrolipoyllysine (R02570, EC 2.3.1.61). Catalysed by 2-oxoglutarate dehydrogenase E2 component (dihydrolipoamide succinyltransferase): B4V02_17900.
6. Enzyme N6-(dihydrolipoyl)lysine => Enzyme N6-(lipoyl)lysine. Enzyme N6-(dihydrolipoyl)lysine + NAD+ <=> Enzyme N6-(lipoyl)lysine + NADH + H+ (R07618, EC 1.8.1.4). Catalysed by dihydrolipoyl dehydrogenase: B4V02_10135, B4V02_11520, B4V02_16840.
7. Succinyl-CoA <=> Succinate. ATP + Succinate + CoA <=> ADP + Orthophosphate + Succinyl-CoA (R00405, EC 6.2.1.5). Catalysed by succinyl-CoA synthetase alpha subunit: B4V02_15405; succinyl-CoA synthetase beta subunit: B4V02_15410.
8. Succinate <=> Fumarate. Quinone + Succinate <=> Hydroquinone + Fumarate (R02164, EC 1.3.5.1). Catalysed by succinate dehydrogenase flavoprotein subunit: B4V02_05000; succinate dehydrogenase iron-sulfur subunit: B4V02_05005; succinate dehydrogenase cytochrome b subunit: B4V02_04995.
9. Fumarate <=> (S)-Malate. (S)-Malate <=> Fumarate + H2O (R01082, EC 4.2.1.2). Catalysed by fumarate hydratase, class II: B4V02_11895.
10. (S)-Malate => Oxaloacetate. (S)-Malate + NAD+ <=> Oxaloacetate + NADH + H+ (R00342, EC 1.1.1.37). Catalysed by malate dehydrogenase: B4V02_17015. Alternatively: (S)-Malate + Quinone <=> Oxaloacetate + Hydroquinone (R00361, EC 1.1.5.4). Catalysed by malate dehydrogenase (quinone): B4V02_25645.

[Formaldehyde assimilation, ribulose monophosphate pathway (module M00345, complete in this genome)]
1. D-Ribulose 5-phosphate + Formaldehyde <=> D-arabino-Hex-3-ulose 6-phosphate (R05338, EC 4.1.2.43). Catalysed by 3-hexulose-6-phosphate synthase: B4V02_00905.
2. D-arabino-Hex-3-ulose 6-phosphate <=> D-Fructose 6-phosphate (R05339, EC 5.3.1.27). Catalysed by 6-phospho-3-hexuloisomerase: B4V02_00900.
3. D-Fructose 6-phosphate => D-Fructose 1,6-bisphosphate. Reaction R00756 (B4V02_16355), as in step 3 of module M00001.
4. D-Fructose 1,6-bisphosphate <=> D-Glyceraldehyde 3-phosphate. Reaction R01068 (B4V02_24565), as in step 4 of module M00001.

[Glycine cleavage system (module M00621, complete in this genome)]
1. Glycine + Lipoylprotein <=> [Protein]-S8-aminomethyldihydrolipoyllysine + CO2 (R03425, EC 1.4.4.2). Catalysed by glycine cleavage system P protein (glycine dehydrogenase) subunit 1: B4V02_06695; glycine cleavage system P protein (glycine dehydrogenase) subunit 2: B4V02_06690.
2. [Protein]-S8-aminomethyldihydrolipoyllysine + Tetrahydrofolate <=> Dihydrolipoylprotein + 5,10-Methylenetetrahydrofolate + Ammonia (R04125, EC 2.1.2.10). Catalysed by glycine cleavage system T protein (aminomethyltransferase): B4V02_06700.
3. Dihydrolipoylprotein => Lipoylprotein. Dihydrolipoylprotein + NAD+ <=> Lipoylprotein + NADH + H+ (R03815, EC 1.8.1.4). Catalysed by dihydrolipoyl dehydrogenase: B4V02_10135, B4V02_11520, B4V02_16840.
4. From the substrate of step 2: Glycine + Tetrahydrofolate => Ammonia + 5,10-Methylenetetrahydrofolate. Glycine + Tetrahydrofolate + NAD+ <=> 5,10-Methylenetetrahydrofolate + Ammonia + CO2 + NADH + H+ (R01221, EC 1.4.1.27). Catalysed by glycine cleavage system P protein (glycine dehydrogenase) subunit 1: B4V02_06695; glycine cleavage system P protein (glycine dehydrogenase) subunit 2: B4V02_06690; dihydrolipoyl dehydrogenase: B4V02_10135, B4V02_11520, B4V02_16840; glycine cleavage system T protein (aminomethyltransferase): B4V02_06700; glycine cleavage system H protein: B4V02_06705.

[Serine biosynthesis, glycerate-3P => serine (module M00020, complete in this genome)]
1. 3-Phospho-D-glycerate => 3-Phosphonooxypyruvate. 3-Phospho-D-glycerate + NAD+ <=> 3-Phosphonooxypyruvate + NADH + H+ (R01513, EC 1.1.1.95). Catalysed by D-3-phosphoglycerate dehydrogenase / 2-oxoglutarate reductase: B4V02_10340.
2. 3-Phosphonooxypyruvate => O-Phospho-L-serine. O-Phospho-L-serine + 2-Oxoglutarate <=> 3-Phosphonooxypyruvate + L-Glutamate (R04173, EC 2.6.1.52). Catalysed by phosphoserine aminotransferase: B4V02_17535.
3. O-Phospho-L-serine => L-Serine. O-Phospho-L-serine + H2O <=> L-Serine + Orthophosphate (R00582, EC 3.1.3.3). Catalysed by phosphoserine phosphatase: B4V02_11340.

[Cysteine biosynthesis, serine => cysteine (module M00021, complete in this genome)]
1. L-Serine => O-Acetyl-L-serine. L-Serine + Acetyl-CoA <=> O-Acetyl-L-serine + CoA (R00586, EC 2.3.1.30). Catalysed by serine O-acetyltransferase: B4V02_02765.
2. O-Acetyl-L-serine + Hydrogen sulfide => L-Cysteine. O-Acetyl-L-serine + Hydrogen sulfide <=> L-Cysteine + Acetate (R00897, EC 2.5.1.47). Catalysed by cysteine synthase: B4V02_20570, B4V02_24915.

[Phosphate acetyltransferase-acetate kinase pathway, acetyl-CoA => acetate (module M00579, complete in this genome)]
1. Acetyl-CoA <=> Acetyl phosphate. Acetyl-CoA + Orthophosphate <=> CoA + Acetyl phosphate (R00230, EC 2.3.1.8). Catalysed by putative phosphotransacetylase: B4V02_14945.
2. Acetyl phosphate <=> Acetate. ATP + Acetate <=> ADP + Acetyl phosphate (R00315, EC 2.7.2.1). Catalysed by acetate kinase: B4V02_10730.

[Reductive pentose phosphate cycle (Calvin cycle) (module M00165, partly present)]
1. CO2 + D-Ribulose 1,5-bisphosphate => 3-Phospho-D-glycerate. Reaction R00024. No gene is listed for this step.
2. 3-Phospho-D-glycerate <=> 3-Phospho-D-glyceroyl phosphate. Reaction R01512 (B4V02_24300), as in step 7 of module M00001.
3. 3-Phospho-D-glyceroyl phosphate <=> D-Glyceraldehyde 3-phosphate. Reaction R01061 (B4V02_24305), as in step 6 of module M00001.
4. D-Glyceraldehyde 3-phosphate <=> Glycerone phosphate. Reaction R01015 (B4V02_24295), as in step 5 of module M00001.
5. D-Glyceraldehyde 3-phosphate + Glycerone phosphate <=> D-Fructose 1,6-bisphosphate. Reaction R01068 (B4V02_24565), as in step 4 of module M00001.
6. D-Fructose 1,6-bisphosphate => D-Fructose 6-phosphate. D-Fructose 1,6-bisphosphate + H2O <=> D-Fructose 6-phosphate + Orthophosphate (R00762, EC 3.1.3.11). Catalysed by fructose-1,6-bisphosphatase II: B4V02_13775.
7. D-Fructose 6-phosphate + D-Glyceraldehyde 3-phosphate <=> D-Erythrose 4-phosphate + D-Xylulose 5-phosphate. Reaction R01067 (B4V02_03465, B4V02_03470, B4V02_18520), as in step 8 of module M00004.
8. D-Erythrose 4-phosphate + Glycerone phosphate => Sedoheptulose 1,7-bisphosphate. Sedoheptulose 1,7-bisphosphate <=> Glycerone phosphate + D-Erythrose 4-phosphate (R01829, EC 4.1.2.13). Catalysed by fructose-bisphosphate aldolase, class II: B4V02_24565.
9. From the product of step 7: D-Erythrose 4-phosphate + D-Fructose 6-phosphate <=> Sedoheptulose 7-phosphate + D-Glyceraldehyde 3-phosphate. Reaction R08575 (B4V02_15785), as in step 7 of module M00004.
10. From the product of step 8: Sedoheptulose 1,7-bisphosphate => Sedoheptulose 7-phosphate. Reaction R01845. No gene is listed for this step.
11. Sedoheptulose 7-phosphate + D-Glyceraldehyde 3-phosphate <=> D-Ribose 5-phosphate + D-Xylulose 5-phosphate. Reaction R01641 (B4V02_03465, B4V02_03470, B4V02_18520), as in step 6 of module M00004.
12. D-Ribose 5-phosphate <=> D-Ribulose 5-phosphate. Reaction R01056 (B4V02_15750, B4V02_21985), as in step 5 of module M00004.
13. From the product of step 11: D-Xylulose 5-phosphate <=> D-Ribulose 5-phosphate. Reaction R01529 (B4V02_09680, B4V02_21990), as in step 4 of module M00004.
14. D-Ribulose 5-phosphate => D-Ribulose 1,5-bisphosphate. Reaction R01523. No gene is listed for this step.

[Reductive citrate cycle (Arnon-Buchanan cycle) (module M00173, partly present)]
1. Acetyl-CoA <=> Pyruvate. 2 Reduced ferredoxin + Acetyl-CoA + CO2 + 2 H+ <=> 2 Oxidized ferredoxin + Pyruvate + CoA (R01196, EC 1.2.7.1). Catalysed by pyruvate ferredoxin oxidoreductase alpha subunit: B4V02_10260; pyruvate ferredoxin oxidoreductase gamma subunit: B4V02_10255.
2. Pyruvate => Phosphoenolpyruvate. ATP + Pyruvate + Orthophosphate <=> AMP + Phosphoenolpyruvate + Diphosphate (R00206, EC 2.7.9.1). Catalysed by pyruvate, orthophosphate dikinase: B4V02_23660.
3. Phosphoenolpyruvate => Oxaloacetate. Orthophosphate + Oxaloacetate <=> H2O + Phosphoenolpyruvate + CO2 (R00345, EC 4.1.1.31). Catalysed by phosphoenolpyruvate carboxylase: B4V02_03165.
4. Oxaloacetate <=> (S)-Malate. Reaction R00342 (B4V02_17015), as in step 10 of module M00009.
5. (S)-Malate <=> Fumarate. Reaction R01082 (B4V02_11895), as in step 9 of module M00009.
6. Fumarate <=> Succinate. Reaction R02164 (B4V02_05000, B4V02_05005, B4V02_04995), as in step 8 of module M00009.
7. Succinate <=> Succinyl-CoA. Reaction R00405 (B4V02_15405, B4V02_15410), as in step 7 of module M00009.
8. Succinyl-CoA <=> 2-Oxoglutarate. Reaction R01197. No gene is listed for this step.
9. 2-Oxoglutarate <=> Isocitrate. Reaction R00267 (B4V02_17020), as in step 3 of module M00009.
10. Isocitrate => cis-Aconitate. Reaction R01900 (B4V02_21430), as in step 2 of module M00009.
11. cis-Aconitate => Citrate. Reaction R01325 (B4V02_21430), as in step 2 of module M00009.
12. Citrate => (3S)-Citryl-CoA. Reaction R01322. No gene is listed for this step.
13. (3S)-Citryl-CoA => Oxaloacetate + Acetyl-CoA. Reaction R00354. No gene is listed for this step.

[Semi-phosphorylative Entner-Doudoroff pathway, gluconate => glycerate-3P (module M00308, partly present)]
1. D-Gluconic acid => 2-Dehydro-3-deoxy-D-gluconate. Reaction R01538. No gene is listed for this step.
2. 2-Dehydro-3-deoxy-D-gluconate => 2-Dehydro-3-deoxy-6-phospho-D-gluconate. ATP + 2-Dehydro-3-deoxy-D-gluconate <=> ADP + 2-Dehydro-3-deoxy-6-phospho-D-gluconate (R01541, EC 2.7.1.45). Catalysed by 2-dehydro-3-deoxygluconokinase: B4V02_01160.
3. 2-Dehydro-3-deoxy-6-phospho-D-gluconate <=> D-Glyceraldehyde 3-phosphate + Pyruvate (R05605, EC 4.1.2.14). Catalysed by 2-dehydro-3-deoxyphosphogluconate aldolase / (4S)-4-hydroxy-2-oxoglutarate aldolase: B4V02_01170, B4V02_23875.
4. D-Glyceraldehyde 3-phosphate <=> 3-Phospho-D-glyceroyl phosphate. Reaction R01061 (B4V02_24305), as in step 6 of module M00001.
5. 3-Phospho-D-glyceroyl phosphate <=> 3-Phospho-D-glycerate. Reaction R01512 (B4V02_24300), as in step 7 of module M00001.

[Further reactions]
Acetyl-CoA => Malonyl-CoA. ATP + Acetyl-CoA + HCO3- <=> ADP + Orthophosphate + Malonyl-CoA (R00742, EC 6.4.1.2). Catalysed by acetyl-CoA carboxylase, biotin carboxylase subunit: B4V02_10020; acetyl-CoA carboxylase carboxyl transferase subunit alpha: B4V02_17080; acetyl-CoA carboxylase carboxyl transferase subunit beta: B4V02_17085; acetyl-CoA carboxylase biotin carboxyl carrier protein: B4V02_10015.
Acetoacetyl-CoA <=> Acetyl-CoA. 2 Acetyl-CoA <=> CoA + Acetoacetyl-CoA (R00238, EC 2.3.1.9). Catalysed by acetyl-CoA C-acetyltransferase: B4V02_16115.
Hydrogen peroxide => Oxygen. 2 Hydrogen peroxide <=> Oxygen + 2 H2O (R00009, EC 1.11.1.6). Catalysed by catalase: B4V02_11955.
Glycine => L-Serine. 5,10-Methylenetetrahydrofolate + Glycine + H2O <=> Tetrahydrofolate + L-Serine (R00945, EC 2.1.2.1). Catalysed by glycine hydroxymethyltransferase: B4V02_01960.
(S)-Malate <=> Pyruvate. (S)-Malate + NAD+ <=> Pyruvate + CO2 + NADH + H+ (R00214, EC 1.1.1.38). Catalysed by malate dehydrogenase (oxaloacetate-decarboxylating): B4V02_05685, B4V02_06405, B4V02_08350, B4V02_09315, B4V02_12905, B4V02_18205, B4V02_19985.
Acetate => Acetyl-CoA. ATP + Acetate + CoA <=> AMP + Diphosphate + Acetyl-CoA (R00235, EC 6.2.1.1). Catalysed by acetyl-CoA synthetase: B4V02_09480, B4V02_13245.
CO2 => Formate. CO2 + Hydrogen <=> Formate (R12754, EC 1.17.98.5). Catalysed by formate dehydrogenase (hydrogenase) / hydrogen-dependent carbon dioxide reductase: B4V02_10905; iron hydrogenase HydA2: B4V02_10895; FeS-containing electron transfer protein: B4V02_10890, B4V02_10900.
Formate + Tetrahydrofolate => 10-Formyltetrahydrofolate. Tetrahydrofolate + Formate + ATP <=> ADP + Orthophosphate + 10-Formyltetrahydrofolate (R00943, EC 6.3.4.3). Catalysed by formate--tetrahydrofolate ligase: B4V02_18800.
10-Formyltetrahydrofolate => 5,10-Methenyltetrahydrofolate. 5,10-Methenyltetrahydrofolate + H2O <=> 10-Formyltetrahydrofolate + H+ (R01655, EC 3.5.4.9). Catalysed by methylenetetrahydrofolate dehydrogenase (NADP+) / methenyltetrahydrofolate cyclohydrolase: B4V02_10045, B4V02_20665; methenyltetrahydrofolate cyclohydrolase: B4V02_20670.
5,10-Methenyltetrahydrofolate => 5,10-Methylenetetrahydrofolate. 5,10-Methylenetetrahydrofolate + NADP+ <=> 5,10-Methenyltetrahydrofolate + NADPH (R01220, EC 1.5.1.5). Catalysed by methylenetetrahydrofolate dehydrogenase (NADP+) / methenyltetrahydrofolate cyclohydrolase: B4V02_10045, B4V02_20665.
3-Oxopropanoate => Acetyl-CoA. 3-Oxopropanoate + CoA + NAD+ <=> Acetyl-CoA + CO2 + NADH + H+ (R00705, EC 1.2.1.18, 1.2.1.27). Catalysed by malonate-semialdehyde dehydrogenase (acetylating) / methylmalonate-semialdehyde dehydrogenase: B4V02_03405.
3-Oxopropanoate => Acetyl-CoA. 3-Oxopropanoate + CoA + NADP+ <=> Acetyl-CoA + CO2 + NADPH + H+ (R00706, EC 1.2.1.18). Catalysed by malonate-semialdehyde dehydrogenase (acetylating) / methylmalonate-semialdehyde dehydrogenase: B4V02_03405.
D-Ribose 5-phosphate <=> 5-Phospho-alpha-D-ribose 1-diphosphate. ATP + D-Ribose 5-phosphate <=> AMP + 5-Phospho-alpha-D-ribose 1-diphosphate (R01049, EC 2.7.6.1). Catalysed by ribose-phosphate pyrophosphokinase: B4V02_25045.
Pyruvate => Acetyl-CoA. Pyruvate + CoA + NAD+ <=> Acetyl-CoA + CO2 + NADH + H+ (R00209, EC 1.2.1.104). Catalysed by pyruvate dehydrogenase E1 component subunit alpha: B4V02_11505; pyruvate dehydrogenase E1 component subunit beta: B4V02_11510; dihydrolipoyl dehydrogenase: B4V02_10135, B4V02_11520, B4V02_16840; pyruvate dehydrogenase E2 component (dihydrolipoyllysine-residue acetyltransferase): B4V02_11515.
Crotonoyl-CoA => Butanoyl-CoA. Butanoyl-CoA + NAD+ <=> Crotonoyl-CoA + NADH + H+ (R01171, EC 1.3.1.44). Catalysed by enoyl-[acyl-carrier protein] reductase / trans-2-enoyl-CoA reductase (NAD+): B4V02_07070, B4V02_16575.
(S)-3-Hydroxybutanoyl-CoA <=> Acetoacetyl-CoA. (S)-3-Hydroxybutanoyl-CoA + NADP+ <=> Acetoacetyl-CoA + NADPH + H+ (R01976, EC 1.1.1.157). Catalysed by 3-hydroxybutyryl-CoA dehydrogenase: B4V02_10725.
2-Oxoglutarate => Succinyl-CoA. 2-Oxoglutarate + CoA + NAD+ <=> Succinyl-CoA + CO2 + NADH + H+ (R08549, EC 1.2.1.105). Catalysed by 2-oxoglutarate dehydrogenase E1 component: B4V02_17905; dihydrolipoyl dehydrogenase: B4V02_10135, B4V02_11520, B4V02_16840; 2-oxoglutarate dehydrogenase E2 component (dihydrolipoamide succinyltransferase): B4V02_17900.
alpha-D-Glucose 6-phosphate <=> beta-D-Fructose 6-phosphate (R02740, EC 5.3.1.9). Catalysed by glucose-6-phosphate isomerase: B4V02_18505.
L-Serine => Ammonia + Pyruvate. L-Serine <=> Pyruvate + Ammonia (R00220, EC 4.3.1.17, 4.3.1.19). Catalysed by L-serine dehydratase: B4V02_00445, B4V02_00450, B4V02_23050, B4V02_23055; threonine dehydratase: B4V02_21100.
Ammonia => Carbamoyl phosphate. ATP + Ammonia + HCO3- <=> ADP + Carbamoyl phosphate + H2O (R00150, EC 2.7.2.2). Catalysed by carbamate kinase: B4V02_07250, B4V02_20100.
Formate => CO2. Formate + NAD+ <=> H+ + CO2 + NADH (R00519, EC 1.17.1.9). Catalysed by formate dehydrogenase major subunit: B4V02_07945.
D-Gluconic acid => 6-Phospho-D-gluconate. ATP + D-Gluconic acid <=> ADP + 6-Phospho-D-gluconate (R01737, EC 2.7.1.12). Catalysed by gluconokinase: B4V02_00040, B4V02_22775, B4V02_25710.

[Modules complete in this genome]
Serine biosynthesis, glycerate-3P => serine (M00020)
Cysteine biosynthesis, serine => cysteine (M00021)
Formaldehyde assimilation, ribulose monophosphate pathway (M00345)
Citrate cycle, first carbon oxidation, oxaloacetate => 2-oxoglutarate (M00010)
Citrate cycle, second carbon oxidation, 2-oxoglutarate => oxaloacetate (M00011)
Glycolysis, core module involving three-carbon compounds (M00002)
Pentose phosphate pathway (Pentose phosphate cycle) (M00004)
PRPP biosynthesis, ribose-5P => PRPP (M00005)
Pentose phosphate pathway, oxidative phase, glucose-6P => ribulose-5P (M00006)
Glycolysis (Embden-Meyerhof pathway), glucose => pyruvate (M00001)
Pentose phosphate pathway, non-oxidative phase, fructose-6P => ribose-5P (M00007)
Citrate cycle (TCA cycle, Krebs cycle) (M00009)
Glycine cleavage system (M00621)
Phosphate acetyltransferase-acetate kinase pathway, acetyl-CoA => acetate (M00579)
Pentose phosphate pathway, archaea, fructose-6P => ribose-5P (M00580)
CAM (Crassulacean acid metabolism), dark (M00168)
Pyruvate oxidation, pyruvate => acetyl-CoA (M00307)
